Generated by homology with MetaCyc database (JunGeng/Microbiota-D3): palmitate biosynthesis II (bacteria and plants)
Organism: Streptococcus gordonii str. Challis substr. CH1
8 reactions and 2 genes.

- (R)-3-Hydroxydecanoyl-[acyl-carrier protein] => O-(S-2E-decenoylpantetheine-4'-phosphoryl)-L-serine residue + H2O in the system. (R)3-hydroxydecenoyl-[acp]-[acyl-carrier protein]hydro-lyase (trans-Delta2-decenoyl-[acyl-carrier-protein]-forming);(R)-3-hydroxydecanoyl-[acp] dehydratase;(3R)-3-hydroxydecanoyl-[acyl-carrier protein] dehydratase;3-hydroxydecanoyl-[acp] dehydrase;(3R)-3-hydroxydecanoyl-[acp] dehydratase;3-hydroxydecanoyl-[acyl-carrier-protein] dehydratase (EC 2.3.1.86, 2.3.1.85, 4.2.1.59), encoded by fabZ [WP_008809611.1].
- HMA => (2E)-Tetradecenoyl-[acp] + H2O in the system. (3R)-3-hydroxymyristoyl-[acyl-carrier protein] dehydratase;(R)-3-hydroxymyristoyl-[acp] dehydratase;(R)3-hydroxymyristoyl-[acp]-[acyl-carrier protein]hydro-lyase (trans-tetradeca-2-enoyl-[acyl-carrier-protein]-forming) (EC 2.3.1.86, 2.3.1.85, 4.2.1.59), encoded by fabZ [WP_008809611.1].
- Beta-3-hydroxybutyryl-ACPs => Crotonyl-ACPs + H2O in the system. 3-hydroxyacyl-ACP dehydratase, mitochondrial;(3R)-3-hydroxybutanoyl-[acyl-carrier-protein] dehydrase;(R)-3-hydroxybutanoyl-[acyl-carrier protein] hydro-lyase;(R)-3-hydroxybutanoyl-[acp] dehydratase;(3R)-3-hydroxybutanoyl-[acyl-carrier protein] dehydratase (EC 2.3.1.86, 2.3.1.85, 4.2.1.59), encoded by fabZ [WP_008809611.1].
- Crotonyl-ACPs + NADH + H+ => Butyryl-ACP + NAD+ in the system. crotonyl-[acyl-carrier-protein] reductase (NADH);crotonyl-[acp] reductase (EC 1.3.1.9), encoded by WP_012130748.1.
- 3-Hydroxy-octanoyl-ACPs => (2E)-Octenoyl-[acp] + H2O in the system. (R)3-hydroxyoctanoyl-[acp]-[acyl-carrier protein]hydro-lyase (trans-oct-2-enoyl-[acyl-carrier-protein]-forming);(3R)-3-hydroxyoctanoyl-[acyl-carrier protein] dehydratase;(R)-3-hydroxyoctanoyl-[acp]dehydratase;3-hydroxyoctanoyl-[acp] dehydratase;3-hydroxyoctanoyl-[acyl-carrier-protein] dehydratase (EC 2.3.1.86, 2.3.1.85, 4.2.1.59), encoded by fabZ [WP_008809611.1].
- D-3-Hydroxyhexanoyl-[acp] => (2E)-Hexenoyl-[acp] + H2O in the system. (R)-3-hydroxyhexanoyl-[acp] dehydratase;(3R)-3-hydroxyhexanoyl-[acyl-carrier protein] dehydratase;(R)3-hydroxyhexanoyl-[acp]-[acyl-carrier protein]hydro-lyase (trans-hex-2-enoyl-[acyl-carrier-protein]-forming) (EC 2.3.1.86, 2.3.1.85, 4.2.1.59), encoded by fabZ [WP_008809611.1].
- D-3-Hydroxydodecanoyl-[acp] => (2E)-Dodecenoyl-[acp] + H2O in the system. (3R)-3-hydroxydodecanoyl dehydratase;(R)-3-hydroxydodecanoyl-[acp] dehydratase;(3R)-3-hydroxydodecanoyl-[acyl-carrier protein] dehydratase;(R)3-hydroxydodecanoyl-[acp]-[acyl-carrier protein]hydro-lyase (trans-dodeca-2-enoyl-[acyl-carrier-protein]-forming) (EC 2.3.1.86, 2.3.1.85, 4.2.1.59), encoded by fabZ [WP_008809611.1].
- O-(S-3R-hydroxyhexadecanoylpantetheine-4'-phosphoryl)-L-serine residue => (2E)-Hexadecenoyl-[acp] + H2O in the system. (R)-3-hydroxypalmitoyl-ACP dehydratase;3-hydroxypalmitoyl-[acp] dehydratase;(3R)-3-hydroxypalmitoyl-[acyl-carrier protein] dehydratase (EC 2.3.1.86, 2.3.1.85, 4.2.1.59), encoded by fabZ [WP_008809611.1]. PMID 4881058.

Genes: fabZ, WP_012130748.1